Gut microbiome atlas model msp_0538: Ascorbate and aldarate metabolism
Organism: Phascolarctobacterium succinatutens (metagenomic species pangenome msp_0538)
3 reactions.
The model file names no subsystems; reactions are grouped by the subsystem or pathway that their identifiers have in BiGG, VMH, KEGG or MetaCyc, so a group may be only a fragment of its pathway.

1. rxn07489, EC 3.1.3.-
   H2O + L-Galactose 1-phosphate → Phosphate + H+ + L-Galactose  (cytosol)

2. rxn07490, EC 1.1.1.122
   NAD + L-Galactose ⇌ NADH + H+ + L-Galactono-1,4-lactone  (cytosol)

3. L-ascorbate 6-phosphate lactonase, EC 3.1.1.-
   H2O + L-Ascorbate 6-phosphate → 3-keto-L-gulonate-6-phosphate  (cytosol)